AGORA2 Staphylococcus aureus A8819: Butanoate metabolism
Organism: Staphylococcus aureus A8819
5 reactions and 5 genes.

1. acetolactate decarboxylase, EC 4.1.1.5
   (S)-2-Acetolactate + H+ → (R)-Acetoin + CO2  (cytosol)
   Genes: SMAG_RS06975 or SMAG_RS05015
   MetaNetX MNXR79588

2. acetoin dehydrogenase complex, EC 2.3.1.190
   (R)-Acetoin + CoA + NAD+ ⇌ Acetaldehyde + Acetyl-CoA + H+ + NADH  (cytosol)
   MetaNetX MNXR9077

3. R R butanediol dehydrogenase, EC 1.1.1.4
   R R 2 3 Butanediol + NAD+ ⇌ (R)-Acetoin + H+ + NADH  (cytosol)
   Genes: SMAG_RS07435
   MetaNetX MNXR79587

4. acyl-CoA dehydrogenase (butanoyl-CoA), EC 1.3.8.1
   crotonoyl-CoA(4-) + H+ + NADH ⇌ Butanoyl-CoA + NAD+  (cytosol)
   Genes: SMAG_RS07675 or SMAG_RS05395
   MetaNetX MNXR410

5. acyl-CoA dehydrogenase (hexanoyl-CoA), EC 1.3.8.1
   H+ + trans-Hex-2-enoyl-CoA + NADH ⇌ Hexanoyl-CoA (n-C6:0CoA) + NAD+  (cytosol)
   Genes: SMAG_RS05395 or SMAG_RS07675
   MetaNetX MNXR413

Genes: SMAG_RS06975, SMAG_RS05015, SMAG_RS07675, SMAG_RS05395, SMAG_RS07435